One subsystem of BF (cumbof/muODE), a genome-scale metabolic model of an organism or community that the file does not name: 75 reactions and 8 genes.

- H+ + NADH + (2E)-Dodecenoyl-[acp] → NAD + Dodecanoyl-ACP in the cytosol. Dodecanoyl-[acyl-carrier protein]:malonyl-CoA C-acyltransferase(decarboxylating, oxoacyl- and enoyl-reducing) (EC 2.3.1.85, 2.3.1.86), encoded by CR626927_1_1323 or CR626927_1_305 or CR626927_1_4193 or CR626927_1_453.
- H+ + Dodecanoyl-ACP + Malonyl-acyl-carrierprotein- → CO2 + 3-oxotetradecanoyl-acp + ACP in the cytosol. dodecanoyl-[acyl-carrier-protein]:malonyl-[acyl-carrier-protein] C-acyltransferase (decarboxylating) (EC 2.3.1.85, 2.3.1.86), encoded by CR626927_1_167 or CR626927_1_2978 or CR626927_1_305 or CR626927_1_3833 or CR626927_1_4193 or CR626927_1_453.
- NADP + HMA ⇌ H+ + NADPH + 3-oxotetradecanoyl-acp in the cytosol. (3R)-3-Hydroxytetradecanoyl-[acyl-carrier-protein]:NADP+ oxidoreductase (EC 2.3.1.85, 2.3.1.86), encoded by CR626927_1_305 or CR626927_1_4193 or CR626927_1_453.
- (R)-3-Hydroxybutanoyl-[acyl-carrier protein] → H2O + But-2-enoyl-[acyl-carrier protein] in the cytosol. (3R)-3-Hydroxybutanoyl-[acyl-carrier-protein] hydro-lyase (EC 4.2.1.59), encoded by CR626927_1_789.
- H+ + NADH + But-2-enoyl-[acyl-carrier protein] → NAD + Butyryl-ACP in the cytosol. Butyryl-[acyl-carrier protein]:malonyl-CoA C-acyltransferase(decarboxylating, oxoacyl- and enoyl-reducing) (EC 2.3.1.85, 2.3.1.86), encoded by CR626927_1_1323 or CR626927_1_305 or CR626927_1_4193 or CR626927_1_453.
- H+ + Butyryl-ACP + Malonyl-acyl-carrierprotein- → CO2 + 3-Oxohexanoyl-[acp] + ACP in the cytosol. butyryl-[acyl-carrier protein]:malonyl-[acyl-carrier-protein] C-acyltransferase (decarboxylating) (EC 2.3.1.85, 2.3.1.86), encoded by CR626927_1_167 or CR626927_1_2978 or CR626927_1_305 or CR626927_1_3833 or CR626927_1_4193 or CR626927_1_453.
- NADP + D-3-Hydroxyhexanoyl-[acp] ⇌ H+ + NADPH + 3-Oxohexanoyl-[acp] in the cytosol. (3R)-3-Hydroxyhexanoyl-[acyl-carrier-protein]:NADP+ oxidoreductase (EC 2.3.1.85, 2.3.1.86), encoded by CR626927_1_305 or CR626927_1_4193 or CR626927_1_453.
- (R)-3-Hydroxyacyl-[acyl-carrier protein] ⇌ H2O + But-2-enoyl-[acyl-carrier protein] in the cytosol. 3-hydroxyacyl-[acyl-carrier-protein] dehydratase (n-C4:0) (EC 4.2.1.59), encoded by CR626927_1_789.
- D-3-Hydroxyhexanoyl-[acp] ⇌ H2O + (2E)-Hexenoyl-[acp] in the cytosol. (3R)-3-Hydroxybutanoyl-[acyl-carrier-protein] hydro-lyase (EC 2.3.1.85, 2.3.1.86), encoded by CR626927_1_305 or CR626927_1_4193 or CR626927_1_453 or CR626927_1_789.
- H+ + NADH + (2E)-Hexenoyl-[acp] → NAD + Hexanoyl-ACP in the cytosol. Hexanoyl-[acyl-carrier protein]:malonyl-CoA C-acyltransferase(decarboxylating, oxoacyl- and enoyl-reducing) (EC 2.3.1.85, 2.3.1.86), encoded by CR626927_1_1323 or CR626927_1_305 or CR626927_1_4193 or CR626927_1_453.
- H+ + Hexanoyl-ACP + Malonyl-acyl-carrierprotein- → CO2 + 3-oxooctanoyl-acp + ACP in the cytosol. hexanoyl-[acyl-carrier protein]:malonyl-[acyl-carrier-protein] C-acyltransferase (decarboxylating) (EC 2.3.1.85, 2.3.1.86), encoded by CR626927_1_167 or CR626927_1_2978 or CR626927_1_305 or CR626927_1_3833 or CR626927_1_4193 or CR626927_1_453.
- NADP + (R)-3-Hydroxyoctanoyl-[acyl-carrier protein] ⇌ H+ + NADPH + 3-oxooctanoyl-acp in the cytosol. (3R)-3-Hydroxyoctanoyl-[acyl-carrier-protein]:NADP+ oxidoreductase (EC 2.3.1.85, 2.3.1.86), encoded by CR626927_1_305 or CR626927_1_4193 or CR626927_1_453.
- R-3-hydroxypalmitoyl-acyl-carrierprotein- ⇌ H2O + (2E)-Hexadecenoyl-[acp] in the cytosol. (3R)-3-Hydroxypalmitoyl-[acyl-carrier-protein] hydro-lyase (EC 2.3.1.85, 2.3.1.86), encoded by CR626927_1_305 or CR626927_1_4193 or CR626927_1_453 or CR626927_1_789.
- H+ + NADH + (2E)-Hexadecenoyl-[acp] → NAD + hexadecanoyl-acp in the cytosol. Hexadecanoyl-[acyl-carrier protein]:malonyl-CoA C-acyltransferase(decarboxylating, oxoacyl- and enoyl-reducing) (EC 2.3.1.85, 2.3.1.86), encoded by CR626927_1_1323 or CR626927_1_305 or CR626927_1_4193 or CR626927_1_453.
- H+ + NADH + (2E)-Hexadecenoyl-[acp] → NAD + Palmitoyl-ACP in the cytosol. trans hexadecenoyl-[acp] reductase (EC 1.3.1.9), encoded by CR626927_1_1323.
- H+ + Malonyl-acyl-carrierprotein- + Palmitoyl-ACP → CO2 + ACP + 3-Oxooctadecanoyl-[acyl-carrier protein] in the cytosol. 3-oxoacyl-[acyl-carrier-protein] synthase (n-C18:0) (EC 2.3.1.179, 2.3.1.41), encoded by CR626927_1_167.
- H+ + NADPH + 3-Oxooctadecanoyl-[acyl-carrier protein] ⇌ NADP + R-3-Hydroxyoctadecanoyl-acyl-carrierprotein- in the cytosol. 3-oxoacyl-[acyl-carrier-protein] reductase (n-C18:0) (EC 1.1.1.100), no gene assigned.
- R-3-Hydroxyoctadecanoyl-acyl-carrierprotein- → H2O + trans-octadec-2-enoyl-[acyl-carrier protein] in the cytosol. 3-hydroxyacyl-[acyl-carrier-protein] dehydratase (n-C18:0) (EC 4.2.1.59), encoded by CR626927_1_789.
- (R)-3-Hydroxyoctanoyl-[acyl-carrier protein] → H2O + (2E)-Octenoyl-[acp] in the cytosol. (3R)-3-Hydroxybutanoyl-[acyl-carrier-protein] hydro-lyase (EC 2.3.1.85, 2.3.1.86), encoded by CR626927_1_305 or CR626927_1_4193 or CR626927_1_453 or CR626927_1_789.
- H+ + NADH + (2E)-Octenoyl-[acp] → NAD + Octanoyl-ACP in the cytosol. Octanoyl-[acyl-carrier protein]:malonyl-CoA C-acyltransferase(decarboxylating, oxoacyl- and enoyl-reducing) (EC 2.3.1.85, 2.3.1.86), encoded by CR626927_1_1323 or CR626927_1_305 or CR626927_1_4193 or CR626927_1_453.
- H+ + Octanoyl-ACP + Malonyl-acyl-carrierprotein- → CO2 + 3-oxodecanoyl-acp + ACP in the cytosol. Octanoyl-[acyl-carrier protein]:malonyl-[acyl-carrier-protein] C-acyltransferase (decarboxylating) (EC 2.3.1.85, 2.3.1.86), encoded by CR626927_1_167 or CR626927_1_2978 or CR626927_1_305 or CR626927_1_3833 or CR626927_1_4193 or CR626927_1_453.
- H+ + NADPH + 3-oxodecanoyl-acp → NADP + (R)-3-Hydroxydecanoyl-[acyl-carrier protein] in the cytosol. (3R)-3-Hydroxydecanoyl-[acyl-carrier-protein]:NADP+ oxidoreductase (EC 2.3.1.85, 2.3.1.86), encoded by CR626927_1_305 or CR626927_1_4193 or CR626927_1_453.
- (R)-3-Hydroxydecanoyl-[acyl-carrier protein] ⇌ H2O + (2E)-Decenoyl-[acp] in the cytosol. (3R)-3-Hydroxybutanoyl-[acyl-carrier-protein] hydro-lyase (EC 2.3.1.85, 2.3.1.86), encoded by CR626927_1_305 or CR626927_1_4193 or CR626927_1_453 or CR626927_1_789.
- H+ + NADH + (2E)-Decenoyl-[acp] → NAD + Decanoyl-ACP in the cytosol. Decanoyl-[acyl-carrier protein]:malonyl-CoA C-acyltransferase(decarboxylating, oxoacyl- and enoyl-reducing) (EC 2.3.1.85, 2.3.1.86), encoded by CR626927_1_1323 or CR626927_1_305 or CR626927_1_4193 or CR626927_1_453.
- H+ + Decanoyl-ACP + Malonyl-acyl-carrierprotein- → CO2 + 3-oxododecanoyl-acp + ACP in the cytosol. Decanoyl-[acyl-carrier protein]:malonyl-[acyl-carrier-protein] C-acyltransferase (decarboxylating) (EC 2.3.1.85, 2.3.1.86), encoded by CR626927_1_167 or CR626927_1_2978 or CR626927_1_305 or CR626927_1_3833 or CR626927_1_4193 or CR626927_1_453.
- NADP + D-3-Hydroxydodecanoyl-[acp] ⇌ H+ + NADPH + 3-oxododecanoyl-acp in the cytosol. (3R)-3-Hydroxydodecanoyl-[acyl-carrier-protein]:NADP+ oxidoreductase (EC 2.3.1.85, 2.3.1.86), encoded by CR626927_1_305 or CR626927_1_4193 or CR626927_1_453.
- HMA ⇌ H2O + (2E)-Tetradecenoyl-[acp] in the cytosol. (3R)-3-Hydroxypalmitoyl-[acyl-carrier-protein] hydro-lyase (EC 2.3.1.85, 2.3.1.86), encoded by CR626927_1_305 or CR626927_1_4193 or CR626927_1_453 or CR626927_1_789.
- H+ + NADH + (2E)-Tetradecenoyl-[acp] → NAD + Myristoyl-ACP in the cytosol. Tetradecanoyl-[acyl-carrier protein]:malonyl-CoA C-acyltransferase(decarboxylating, oxoacyl- and enoyl-reducing) (EC 2.3.1.85, 2.3.1.86), encoded by CR626927_1_1323 or CR626927_1_305 or CR626927_1_4193 or CR626927_1_453.
- H+ + Myristoyl-ACP + Malonyl-acyl-carrierprotein- → CO2 + 3-oxohexadecanoyl-acp + ACP in the cytosol. Tetradecanoyl-[acyl-carrier protein]:malonyl-[acyl-carrier-protein] C-acyltransferase (decarboxylating) (EC 2.3.1.85, 2.3.1.86), encoded by CR626927_1_167 or CR626927_1_2978 or CR626927_1_305 or CR626927_1_3833 or CR626927_1_4193 or CR626927_1_453.
- NADP + R-3-hydroxypalmitoyl-acyl-carrierprotein- ⇌ H+ + NADPH + 3-oxohexadecanoyl-acp in the cytosol. (3R)-3-Hydroxypalmitoyl-[acyl-carrier-protein]:NADP+ oxidoreductase (EC 2.3.1.85, 2.3.1.86), encoded by CR626927_1_305 or CR626927_1_4193 or CR626927_1_453.
- NADP + (R)-3-Hydroxybutanoyl-[acyl-carrier protein] ⇌ H+ + NADPH + Acetoacetyl-ACP in the cytosol. (3R)-3-Hydroxybutanoyl-[acyl-carrier protein]:NADP+ oxidoreductase (EC 2.3.1.85, 2.3.1.86), encoded by CR626927_1_305 or CR626927_1_4193 or CR626927_1_453.
- H+ + Malonyl-acyl-carrierprotein- + Acetyl-ACP → CO2 + Acetoacetyl-ACP + ACP in the cytosol. Acyl-[acyl-carrier-protein]:malonyl-[acyl-carrier-protein] C-acyltransferase (decarboxylating) (EC 2.3.1.85, 2.3.1.86), encoded by CR626927_1_167 or CR626927_1_2978 or CR626927_1_305 or CR626927_1_3833 or CR626927_1_4193 or CR626927_1_453.
- H+ + NADPH + 4-methyl-3-oxo-hexanoyl-ACP ⇌ NADP + 4-methyl-3-hydroxy-hexanoyl-ACP in the cytosol. 4-methyl-3-oxo-hexanoyl-ACP:NADP+ oxidoreductase (EC 1.1.1.100), no gene assigned.
- H+ + NADPH + 6-methyl-3-oxo-octanoyl-ACP ⇌ NADP + 6-methyl-3-hydroxy-octanoyl-ACP in the cytosol. 6-methyl-3-oxo-octanoyl-ACP:NADP+ oxidoreductase (EC 1.1.1.100), no gene assigned.
- H+ + NADPH + 8-methyl-3-oxo-decanoyl-ACP ⇌ NADP + 8-methyl-3-hydroxy-decanoyl-ACP in the cytosol. 8-methyl-3-oxo-decanoyl-ACP:NADP+ oxidoreductase (EC 1.1.1.100), no gene assigned.
- H+ + NADPH + 10-methyl-3-oxo-dodecanoyl-ACP ⇌ NADP + 10-methyl-3-hydroxy-dodecanoyl-ACP in the cytosol. 10-methyl-3-oxo-dodecanoyl-ACP:NADP+ oxidoreductase (EC 1.1.1.100), no gene assigned.
- H+ + NADPH + 12-methyl-3-oxo-tetra-decanoyl-ACP ⇌ NADP + 12-methyl-3-hydroxy-tetra-decanoyl-ACP in the cytosol. 12-methyl-3-oxo-tetra-decanoyl-ACP:NADP+ oxidoreductase (EC 1.1.1.100), no gene assigned.
- H+ + NADPH + 14-methyl-3-oxo-hexa-decanoyl-ACP ⇌ NADP + 14-methyl-3-hydroxy-hexa-decanoyl-ACP in the cytosol. 14-methyl-3-oxo-hexa-decanoyl-ACP:NADP+ oxidoreductase (EC 1.1.1.100), no gene assigned.
- H+ + NADPH + 5-methyl-3-oxo-hexanoyl-ACP ⇌ NADP + 5-methyl-3-hydroxy-hexanoyl-ACP in the cytosol. 5-methyl-3-oxo-hexanoyl-ACP:NADP+ oxidoreductase (EC 1.1.1.100), no gene assigned.
- H+ + NADPH + 7-methyl-3-oxo-octanoyl-ACP ⇌ NADP + 7-methyl-3-hydroxy-octanoyl-ACP in the cytosol. 7-methyl-3-oxo-octanoyl-ACP:NADP+ oxidoreductase (EC 1.1.1.100), no gene assigned.
- H+ + NADPH + 9-methyl-3-oxo-decanoyl-ACP ⇌ NADP + 9-methyl-3-hydroxy-decanoyl-ACP in the cytosol. 9-methyl-3-oxo-decanoyl-ACP:NADP+ oxidoreductase (EC 1.1.1.100), no gene assigned.
- H+ + NADPH + 11-methyl-3-oxo-dodecanoyl-ACP ⇌ NADP + 11-methyl-3-hydroxy-dodecanoyl-ACP in the cytosol. 11-methyl-3-oxo-dodecanoyl-ACP:NADP+ oxidoreductase (EC 1.1.1.100), no gene assigned.
- H+ + NADPH + 13-methyl-3-oxo-tetra-decanoyl-ACP ⇌ NADP + 13-methyl-3-hydroxy-tetra-decanoyl-ACP in the cytosol. 13-methyl-3-oxo-tetra-decanoyl-ACP:NADP+ oxidoreductase (EC 1.1.1.100), no gene assigned.
- H+ + NADPH + 15-methyl-3-oxo-hexa-decanoyl-ACP ⇌ NADP + 15-methyl-3-hydroxy-hexa-decanoyl-ACP in the cytosol. 15-methyl-3-oxo-hexa-decanoyl-ACP:NADP+ oxidoreductase (EC 1.1.1.100), no gene assigned.
- H+ + NADPH + 4-methyl-3-oxo-pentanoyl-ACP ⇌ NADP + 4-methyl-3-hydroxy-pentanoyl-ACP in the cytosol. 4-methyl-3-oxo-pentanoyl-ACP:NADP+ oxidoreductase (EC 1.1.1.100), no gene assigned.
- H+ + NADPH + 6-methyl-3-oxo-heptanoyl-ACP ⇌ NADP + 6-methyl-3-hydroxy-heptanoyl-ACP in the cytosol. 6-methyl-3-oxo-heptanoyl-ACP:NADP+ oxidoreductase (EC 1.1.1.100), no gene assigned.
- H+ + NADPH + 8-methyl-3-oxo-nonanoyl-ACP ⇌ NADP + 8-methyl-3-hydroxy-nonanoyl-ACP in the cytosol. 8-methyl-3-oxo-nonanoyl-ACP:NADP+ oxidoreductase (EC 1.1.1.100), no gene assigned.
- H+ + NADPH + 10-methyl-3-oxo-undecanoyl-ACP ⇌ NADP + 10-methyl-3-hydroxy-undecanoyl-ACP in the cytosol. 10-methyl-3-oxo-undecanoyl-ACP:NADP+ oxidoreductase (EC 1.1.1.100), no gene assigned.
- H+ + NADPH + 12-methyl-3-oxo-tridecanoyl-ACP ⇌ NADP + 12-methyl-3-hydroxy-tridecanoyl-ACP in the cytosol. 12-methyl-3-oxo-tridecanoyl-ACP:NADP+ oxidoreductase (EC 1.1.1.100), no gene assigned.
- H+ + NADPH + 14-methyl-3-oxo-pentadecanoyl-ACP ⇌ NADP + 14-methyl-3-hydroxy-pentadecanoyl-ACP in the cytosol. 14-methyl-3-oxo-pentadecanoyl-ACP:NADP+ oxidoreductase (EC 1.1.1.100), no gene assigned.
- H+ + NADPH + 3-Oxooctodecanoyl-ACP ⇌ NADP + 3-Hydroxyoctodecanoyl-ACP in the cytosol. 3-Hydroxyoctodecanoyl-ACP:NADP+ oxidoreductase (EC 1.1.1.100), no gene assigned.
- H+ + NADH + trans-2,3-Dehydroacyl-[acyl-carrier protein] → NAD + Acyl-[acyl-carrier protein] in the cytosol. acyl-[acyl-carrier-protein]:NAD+ oxidoreductase (EC 1.3.1.9), encoded by CR626927_1_1323.
- R-3-hydroxypalmitoyl-acyl-carrierprotein- ⇌ H2O + 2-Hexadecenoyl-[acyl-carrier protein] in the cytosol. (3R)-3-Hydroxypalmitoyl-[acyl-carrier protein] hydro-lyase (EC 4.2.1.59), encoded by CR626927_1_789.
- H+ + NADH + (2E)-Octadecenoyl-[acp] → NAD + Stearoyl-[acyl-carrier protein] in the cytosol. rxn07579 (EC 1.3.1.9), encoded by CR626927_1_1323.
- H+ + Malonyl-acyl-carrierprotein- + cis-dec-3-enoyl-[acyl-carrier protein] → CO2 + ACP + 3-oxo-cis-dodec-5-enoyl-[acyl-carrier protein] in the cytosol. 3-oxoacyl-[acyl-carrier-protein] synthase (n-C12:1) (EC 2.3.1.179, 2.3.1.41), encoded by CR626927_1_167.
- H+ + NADPH + 3-oxo-cis-dodec-5-enoyl-[acyl-carrier protein] ⇌ NADP + (R)-3-hydroxy-cis-dodec-5-enoyl-[acyl-carrier protein] in the cytosol. 3-oxoacyl-[acyl-carrier-protein] reductase (n-C12:1) (EC 1.1.1.100), no gene assigned.
- (R)-3-hydroxy-cis-dodec-5-enoyl-[acyl-carrier protein] → H2O + trans-3-cis-5-dodecenoyl-[acyl-carrier protein] in the cytosol. 3-hydroxyacyl-[acyl-carrier-protein] dehydratase (n-C12:1) (EC 4.2.1.59), encoded by CR626927_1_789.
- H+ + NADH + trans-3-cis-5-dodecenoyl-[acyl-carrier protein] ⇌ NAD + cis-dodec-5-enoyl-[acyl-carrier protein] in the cytosol. enoyl-[acyl-carrier-protein] reductase (NADH) (n-C12:1) (EC 1.3.1.9), encoded by CR626927_1_1323.
- H+ + Malonyl-acyl-carrierprotein- + cis-dodec-5-enoyl-[acyl-carrier protein] → CO2 + ACP + 3-oxo-cis-myristol-7-eoyl-[acyl-carrier protein] in the cytosol. 3-oxoacyl-[acyl-carrier-protein] synthase (n-C14:1) (EC 2.3.1.179, 2.3.1.41), encoded by CR626927_1_167.
- H+ + NADPH + 3-oxo-cis-myristol-7-eoyl-[acyl-carrier protein] ⇌ NADP + (R)-3-hydroxy-cis-myristol-7-eoyl-[acyl-carrier protein] in the cytosol. 3-oxoacyl-[acyl-carrier-protein] reductase (n-C14:1) (EC 1.1.1.100), no gene assigned.
- (R)-3-hydroxy-cis-myristol-7-eoyl-[acyl-carrier protein] → H2O + trans-3-cis-7-myristoleoyl-[acyl-carrier protein] in the cytosol. 3-hydroxyacyl-[acyl-carrier-protein] dehydratase (n-C14:1) (EC 4.2.1.59), encoded by CR626927_1_789.
- H+ + NADH + trans-3-cis-7-myristoleoyl-[acyl-carrier protein] ⇌ NAD + Tetradecenoyl-ACP in the cytosol. enoyl-[acyl-carrier-protein] reductase (NADH) (n-C14:1) (EC 1.3.1.9), encoded by CR626927_1_1323.
- H+ + Malonyl-acyl-carrierprotein- + Tetradecenoyl-ACP → CO2 + ACP + 3-oxo-cis-palm-9-eoyl-[acyl-carrier protein] in the cytosol. 3-oxoacyl-[acyl-carrier-protein] synthase (n-C16:1) (EC 2.3.1.179, 2.3.1.41), encoded by CR626927_1_167.
- H+ + NADPH + 3-oxo-cis-palm-9-eoyl-[acyl-carrier protein] ⇌ NADP + (R)-3-hydroxy-cis-palm-9-eoyl-[acyl-carrier protein] in the cytosol. 3-oxoacyl-[acyl-carrier-protein] reductase (n-C16:1) (EC 1.1.1.100), no gene assigned.
- (R)-3-hydroxy-cis-palm-9-eoyl-[acyl-carrier protein] → H2O + trans-3-cis-9-palmitoleoyl-[acyl-carrier protein] in the cytosol. 3-hydroxyacyl-[acyl-carrier-protein] dehydratase (n-C16:1) (EC 4.2.1.59), encoded by CR626927_1_789.
- H+ + NADH + trans-3-cis-9-palmitoleoyl-[acyl-carrier protein] ⇌ NAD + Hexadecenoyl-ACP in the cytosol. enoyl-[acyl-carrier-protein] reductase (NADH) (n-C16:1) (EC 1.3.1.9), encoded by CR626927_1_1323.
- H+ + Malonyl-acyl-carrierprotein- + Hexadecenoyl-ACP → CO2 + ACP + 3-oxo-cis-vacc-11-enoyl-[acyl-carrier protein] in the cytosol. 3-oxoacyl-[acyl-carrier-protein] synthase (n-C18:1) (EC 2.3.1.179, 2.3.1.41), encoded by CR626927_1_167.
- H+ + NADPH + 3-oxo-cis-vacc-11-enoyl-[acyl-carrier protein] ⇌ NADP + (R)-3-hydroxy-cis-vacc-11-enoyl-[acyl-carrier protein] in the cytosol. 3-oxoacyl-[acyl-carrier-protein] reductase (n-C18:1) (EC 1.1.1.100), no gene assigned.
- (R)-3-hydroxy-cis-vacc-11-enoyl-[acyl-carrier protein] → H2O + trans-3-cis-11-vacceoyl-[acyl-carrier protein] in the cytosol. 3-hydroxyacyl-[acyl-carrier-protein] dehydratase (n-C18:1) (EC 4.2.1.59), encoded by CR626927_1_789.
- H+ + NADH + trans-3-cis-11-vacceoyl-[acyl-carrier protein] ⇌ NAD + Octadecenoyl-ACP in the cytosol. enoyl-[acyl-carrier-protein] reductase (NADH) (n-C18:1) (EC 1.3.1.9), encoded by CR626927_1_1323.
- 12 H+ + 8 NADPH + 4 Malonyl-acyl-carrierprotein- + Iso-C6:0 ACP → 4 CO2 + 4 H2O + 8 NADP + 4 ACP + Iso-C14:0 ACP in the cytosol. b-ketoacyl synthetase (Iso-C14:0) (EC 2.3.1.179, 2.3.1.41), encoded by CR626927_1_167.
- 12 H+ + 8 NADPH + 4 Malonyl-acyl-carrierprotein- + Iso-C7:0 ACP → 4 CO2 + 4 H2O + 8 NADP + 4 ACP + iso-C15:0 ACP in the cytosol. b-ketoacyl synthetase (Iso-C15:0) (EC 2.3.1.179, 2.3.1.41), encoded by CR626927_1_167.
- 15 H+ + 10 NADPH + 5 Malonyl-acyl-carrierprotein- + Fatty Acid (n-C5:0 ACP) → 5 CO2 + 5 H2O + 10 NADP + 5 ACP + pentadecanoyl-ACP (n-C15:0ACP) in the cytosol. b-ketoacyl synthetase (C15:0) (EC 2.3.1.179, 2.3.1.41), encoded by CR626927_1_167.
- 15 H+ + 10 NADPH + 5 Malonyl-acyl-carrierprotein- + Iso-C6:0 ACP → 5 CO2 + 5 H2O + 10 NADP + 5 ACP + Iso-C16:0 ACP in the cytosol. b-ketoacyl synthetase (Iso-C16:0) (EC 2.3.1.179, 2.3.1.41), encoded by CR626927_1_167.
- 18 H+ + 12 NADPH + 6 Malonyl-acyl-carrierprotein- + Fatty Acid (n-C5:0 ACP) → 6 CO2 + 6 H2O + 12 NADP + 6 ACP + heptadecanoyl-ACP (n-C17:0ACP) in the cytosol. b-ketoacyl synthetase (C17:0) (EC 2.3.1.179, 2.3.1.41), encoded by CR626927_1_167.

Subsystem: (5Z)-dodecenoate biosynthesis I